495.30 (emmamglass/ProbioticsAndWomensHealth): Aminobenzoate degradation
Organism: Neisseria elongata
4 reactions and 7 genes.
The model file names no subsystems; reactions are grouped by the subsystem or pathway that their identifiers have in BiGG, VMH, KEGG or MetaCyc, so a group may be only a fragment of its pathway.
Gene identifiers with a prefix, such as lagg:B0E33_10030, appear to be sequence matches in KEGG and can belong to other species.

1. Acylamide aminohydrolase (rxn03869_c), EC 3.5.1.4
   Benzamide + H2O => Benzoate + NH3  (cytosol)
   Genes: lagg:B0E33_10030 or vei:Veis_0353 or nel:NELON_09105

2. Nitrile aminohydrolase (rxn03870_c), EC 3.5.5.1
   Cyanobenzene + 2 H2O <=> NH3 + Benzoate  (cytosol)
   Genes: dar:Daro_3329

3. vanillate:oxygen oxidoreductase (demethylating) (rxn03586_c), EC 1.14.13.82
   Vanillate + NADH + O2 + H+ => Formaldehyde + Protocatechuate + H2O + NAD  (cytosol)
   Genes: tbn:TBH_C0171 or nek:CGZ77_02070

4. 4-Hydroxybenzoate Carboxy-Lyase (Phenol-Forming) (rxn00921_c), EC 4.1.1.61
   4-Hydroxybenzoate + H+ => Phenol + CO2  (cytosol)
   Genes: nel:NELON_00495

Genes: lagg:B0E33_10030, vei:Veis_0353, nel:NELON_09105, tbn:TBH_C0171, nek:CGZ77_02070, nel:NELON_00495, dar:Daro_3329